SRR9220622.asm1 (Gibbons-Lab/2021_microbiome_course_data): Valine, leucine and isoleucine degradation
Organism: an organism or community that the file does not name
12 reactions and 16 genes.
The model file names no subsystems; reactions are grouped by the subsystem or pathway that their identifiers have in BiGG, VMH, KEGG or MetaCyc, so a group may be only a fragment of its pathway.

- 3-Methylbut-2-enoyl-CoA + ATP + Bicarbonate -> 3-Methylglutaconyl-CoA + ADP + H+ + Phosphate in the cytosol. Methylcrotonoyl-CoA carboxylase (EC 6.4.1.4), encoded by k141_311_19.
- 3-Methylglutaconyl-CoA + H2O <-> Hydroxymethylglutaryl CoA in the cytosol. Methylglutaconyl-CoA hydratase (EC 4.2.1.18), encoded by k141_156_45 or k141_50_17.
- 3-Methylbut-2-enoyl-CoA + ATP + Bicarbonate -> 3-Methylglutaconyl-CoA + ADP + Phosphate + H+ in the cytosol. MCTC_1, encoded by k141_139_3.
- 4-Methyl-2-oxopentanoate + CoA + NAD+ <-> CO2 + Isovaleryl-CoA + NADH in the cytosol. 2-oxoisovalerate dehydrogenase (acylating; 4-methyl-2-oxopentaoate) (EC 1.2.1.25), encoded by k141_181_230 or k141_247_53 or (k141_181_230 and k141_181_231).
- 3-Methyl-2-oxobutanoate + CoA + NAD+ -> CO2 + Isobutyryl-CoA + NADH in the cytosol. 2-oxoisovalerate dehydrogenase (acylating; 3-methyl-2-oxobutanoate) (EC 1.2.1.25), encoded by k141_181_230 or k141_247_53 or (k141_181_230 and k141_181_231).
- FAD + Isobutyryl-CoA <-> 2-Methylprop-2-enoyl-CoA + FADH2 in the cytosol. R02661, encoded by k141_411_68.
- 2-Methylprop-2-enoyl-CoA + H2O -> (S)-3-Hydroxyisobutyryl-CoA in the cytosol. 3-hydroxyacyl-CoA dehydratase (3-hydroxyisobutyryl-CoA) (mitochondria) (EC 4.2.1.17), encoded by k141_156_45 or k141_181_152 or k141_50_17.
- (S)-3-Methyl-2-oxopentanoate + CoA + NAD+ -> 2-Methylbutanoyl-CoA + CO2 + NADH in the cytosol. 2-oxoisovalerate dehydrogenase (acylating; 3-methyl-2-oxopentanoate) (EC 1.2.1.25), encoded by k141_181_230 or k141_247_53 or (k141_181_230 and k141_181_231).
- 2-Methylbutanoyl-CoA + FAD -> Trans-2-Methylbut-2-enoyl-CoA + FADH2 in the cytosol. 2-oxoisovalerate dehydrogenase (acylating; 3-methyl-2-oxopentanoate) (EC 1.3.99.3), encoded by k141_411_68.
- Trans-2-Methylbut-2-enoyl-CoA + H2O -> (S)-3-Hydroxy-2-methylbutyryl-CoA in the cytosol. 2 Methylprop 2 enoyl CoA  2 Methylbut 2 enoyl CoA (EC 4.2.1.17), encoded by k141_147_71 or k141_156_45 or k141_181_152 or k141_50_17.
- (S)-3-Hydroxy-2-methylbutyryl-CoA + NAD+ <-> 2-Methyl-3-acetoacetyl-CoA + H+ + NADH in the cytosol. 3 hydroxyacyl CoA dehydrogenase  2 Methylacetoacetyl CoA (EC 1.1.1.178, 1.1.1.35), encoded by k141_247_66 or k141_285_23 or k141_518_68.
- 2-Methyl-3-acetoacetyl-CoA + CoA -> Acetyl-CoA + Propanoyl-CoA in the cytosol. 2-Methylacetyl-CoA thiolase (EC 2.3.1.16, 2.3.1.9), encoded by k141_285_22 or k141_50_98 or k141_549_31.